# Metabolic pathways - Papio anubis (olive baboon) (part 4 of 15)
KEGG pathway panu01100
Organism: Papio anubis (olive baboon) (Eukaryotes > Animals > Mammals > Primates)
The steps and any description are KEGG's general ones. This genome's genes are matched to them by orthology.

Heme biosynthesis, animals and fungi, glycine => heme (module M00868, complete in this genome):
Step 5: Uroporphyrinogen III <=> Coproporphyrinogen III. Uroporphyrinogen III <=> Coproporphyrinogen III + 4 CO2 (R03197, EC 4.1.1.37). Catalysed by uroporphyrinogen decarboxylase: UROD (101023794).
Step 6: Coproporphyrinogen III <=> Protoporphyrinogen IX. Coproporphyrinogen III + Oxygen <=> Protoporphyrinogen IX + 2 CO2 + 2 H2O (R03220, EC 1.3.3.3). Catalysed by coproporphyrinogen III oxidase: CPOX (101020281).
Step 7: Protoporphyrinogen IX <=> Protoporphyrin. Protoporphyrinogen IX + 3 Oxygen <=> Protoporphyrin + 3 Hydrogen peroxide (R03222, EC 1.3.3.4). Catalysed by protoporphyrinogen/coproporphyrinogen III oxidase: PPOX (101000670).
Step 8: Protoporphyrin <=> Heme. Protoporphyrin + Fe2+ <=> Heme + 2 H+ (R00310, EC 4.98.1.1). Catalysed by protoporphyrin/coproporphyrin ferrochelatase: FECH (101002919).

NAD biosynthesis, tryptophan => quinolinate => NAD (module M00912, complete in this genome):
Step 1: L-Tryptophan <=> L-Formylkynurenine. L-Tryptophan + Oxygen <=> L-Formylkynurenine (R00678, EC 1.13.11.11, 1.13.11.52). Catalysed by tryptophan 2,3-dioxygenase: TDO2 (101023154); indoleamine 2,3-dioxygenase: IDO1 (101010384), IDO2 (101010746).
Step 2: L-Formylkynurenine <=> L-Kynurenine. L-Formylkynurenine + H2O <=> Formate + L-Kynurenine (R01959, EC 3.5.1.9). Catalysed by arylformamidase: AFMID (101005822).
Step 3: L-Kynurenine <=> 3-Hydroxy-L-kynurenine. L-Kynurenine + Oxygen + NADPH + H+ <=> 3-Hydroxy-L-kynurenine + NADP+ + H2O (R01960, EC 1.14.13.9). Catalysed by kynurenine 3-monooxygenase: KMO (101004392).
Step 4: 3-Hydroxy-L-kynurenine <=> 3-Hydroxyanthranilate. 3-Hydroxy-L-kynurenine + H2O <=> 3-Hydroxyanthranilate + L-Alanine (R02668, EC 3.7.1.3). Catalysed by kynureninase: KYNU (101002283).
Step 5: 3-Hydroxyanthranilate <=> 2-Amino-3-carboxymuconate semialdehyde. 3-Hydroxyanthranilate + Oxygen <=> 2-Amino-3-carboxymuconate semialdehyde (R02665, EC 1.13.11.6). Catalysed by 3-hydroxyanthranilate 3,4-dioxygenase: HAAO (101005548).
Step 6: 2-Amino-3-carboxymuconate semialdehyde <=> Quinolinate. Quinolinate + H2O <=> 2-Amino-3-carboxymuconate semialdehyde (R04293). Non-enzymatic.
Step 7: Quinolinate <=> Nicotinate D-ribonucleotide. Nicotinate D-ribonucleotide + Diphosphate + CO2 <=> Quinolinate + 5-Phospho-alpha-D-ribose 1-diphosphate (R03348, EC 2.4.2.19). Catalysed by nicotinate-nucleotide pyrophosphorylase (carboxylating): QPRT (101007931).
Step 8: Nicotinate D-ribonucleotide <=> Deamino-NAD+. ATP + Nicotinate D-ribonucleotide <=> Diphosphate + Deamino-NAD+ (R03005, EC 2.7.7.1, 2.7.7.18). Catalysed by nicotinamide mononucleotide adenylyltransferase: NMNAT3 (101002192), NMNAT1 (101004016), NMNAT2 (101008327).
Step 9: Deamino-NAD+ <=> NAD+. ATP + Deamino-NAD+ + L-Glutamine + H2O <=> AMP + Diphosphate + NAD+ + L-Glutamate (R00257, EC 6.3.5.1). Catalysed by NAD+ synthase (glutamine-hydrolysing): NADSYN1 (101010535).

Tryptophan metabolism, tryptophan => kynurenine => 2-aminomuconate (module M00038, complete in this genome):
Step 1: L-Tryptophan <=> L-Formylkynurenine. Reaction R00678 (TDO2, IDO1, IDO2), as in step 1 of module M00912.
Step 2: L-Formylkynurenine <=> L-Kynurenine. Reaction R01959 (AFMID), as in step 2 of module M00912.
Step 3: L-Kynurenine <=> 3-Hydroxy-L-kynurenine. Reaction R01960 (KMO), as in step 3 of module M00912.
Step 4: 3-Hydroxy-L-kynurenine <=> 3-Hydroxyanthranilate. Reaction R02668 (KYNU), as in step 4 of module M00912.
Step 5: 3-Hydroxyanthranilate <=> 2-Amino-3-carboxymuconate semialdehyde. Reaction R02665 (HAAO), as in step 5 of module M00912.
Step 6: 2-Amino-3-carboxymuconate semialdehyde <=> 2-Aminomuconate semialdehyde. 2-Amino-3-carboxymuconate semialdehyde <=> 2-Aminomuconate semialdehyde + CO2 (R04323, EC 4.1.1.45). Catalysed by aminocarboxymuconate-semialdehyde decarboxylase: ACMSD (100997284).
Step 7: 2-Aminomuconate semialdehyde <=> 2-Aminomuconate. 2-Aminomuconate semialdehyde + NAD+ + H2O <=> 2-Aminomuconate + H+ + NADH (R03889, EC 1.2.1.32). Catalysed by aminomuconate-semialdehyde dehydrogenase: ALDH8A1 (101012817).

C5 isoprenoid biosynthesis, mevalonate pathway (module M00095, complete in this genome):
Step 1: Acetyl-CoA <=> Acetoacetyl-CoA. Reaction R00238 (ACAT2, ACAT1, ACAA2, 101005262, HADHB, ACAA1), as in step 28 of module M00087.
Step 2: Acetoacetyl-CoA + Acetyl-CoA <=> (S)-3-Hydroxy-3-methylglutaryl-CoA. (S)-3-Hydroxy-3-methylglutaryl-CoA + CoA <=> Acetyl-CoA + H2O + Acetoacetyl-CoA (R01978, EC 2.3.3.10). Catalysed by hydroxymethylglutaryl-CoA synthase: HMGCS1 (101000824), HMGCS2 (101022372).
Step 3: (S)-3-Hydroxy-3-methylglutaryl-CoA <=> (R)-Mevalonate. (R)-Mevalonate + CoA + 2 NADP+ <=> (S)-3-Hydroxy-3-methylglutaryl-CoA + 2 NADPH + 2 H+ (R02082, EC 1.1.1.34). Catalysed by hydroxymethylglutaryl-CoA reductase (NADPH): HMGCR (101005142).
Step 4: (R)-Mevalonate <=> (R)-5-Phosphomevalonate. ATP + (R)-Mevalonate <=> ADP + (R)-5-Phosphomevalonate (R02245, EC 2.7.1.36). Catalysed by mevalonate kinase: MVK (101019683).
Step 5: (R)-5-Phosphomevalonate <=> (R)-5-Diphosphomevalonate. ATP + (R)-5-Phosphomevalonate <=> ADP + (R)-5-Diphosphomevalonate (R03245, EC 2.7.4.2). Catalysed by phosphomevalonate kinase: PMVK (101000669).
Step 6: (R)-5-Diphosphomevalonate <=> Isopentenyl diphosphate. ATP + (R)-5-Diphosphomevalonate <=> ADP + Orthophosphate + Isopentenyl diphosphate + CO2 (R01121, EC 4.1.1.33). Catalysed by diphosphomevalonate decarboxylase: MVD (101005379).
Step 7: Isopentenyl diphosphate <=> Dimethylallyl diphosphate (R01123, EC 5.3.3.2). Catalysed by isopentenyl-diphosphate Delta-isomerase: IDI1 (101015027).

Steroid hormone biosynthesis, cholesterol => pregnenolone => progesterone (module M00107, complete in this genome):
Step 1: Cholesterol <=> 20alpha-Hydroxycholesterol. Cholesterol + Oxygen + 2 H+ + 2 Reduced adrenal ferredoxin <=> 20alpha-Hydroxycholesterol + H2O + 2 Oxidized adrenal ferredoxin (R01454, EC 1.14.15.6). Catalysed by cholesterol monooxygenase (side-chain-cleaving): CYP11A1 (101026207).
Step 2: 20alpha-Hydroxycholesterol <=> 20alpha,22beta-Dihydroxycholesterol. 20alpha-Hydroxycholesterol + Oxygen + 2 Reduced adrenal ferredoxin + 2 H+ <=> 20alpha,22beta-Dihydroxycholesterol + H2O + 2 Oxidized adrenal ferredoxin (R04854, EC 1.14.15.6). Catalysed by cholesterol monooxygenase (side-chain-cleaving): CYP11A1.
Step 3: From the substrate of step 1: Cholesterol <=> 22(R)-Hydroxycholesterol. Cholesterol + Oxygen + 2 Reduced adrenal ferredoxin + 2 H+ <=> 22(R)-Hydroxycholesterol + H2O + 2 Oxidized adrenal ferredoxin (R02723, EC 1.14.15.6). Catalysed by cholesterol monooxygenase (side-chain-cleaving): CYP11A1.
Step 4: 22(R)-Hydroxycholesterol <=> 20alpha,22beta-Dihydroxycholesterol. 22(R)-Hydroxycholesterol + Oxygen + 2 Reduced adrenal ferredoxin + 2 H+ <=> 20alpha,22beta-Dihydroxycholesterol + H2O + 2 Oxidized adrenal ferredoxin (R04855, EC 1.14.15.6). Catalysed by cholesterol monooxygenase (side-chain-cleaving): CYP11A1.
Step 5: 20alpha,22beta-Dihydroxycholesterol <=> Pregnenolone. 20alpha,22beta-Dihydroxycholesterol + Oxygen + 2 Reduced adrenal ferredoxin + 2 H+ <=> 4-Methylpentanal + Pregnenolone + 2 H2O + 2 Oxidized adrenal ferredoxin (R03933, EC 1.14.15.6). Catalysed by cholesterol monooxygenase (side-chain-cleaving): CYP11A1.
Step 6: Pregnenolone <=> Progesterone. Pregnenolone + NAD+ <=> Progesterone + NADH + H+ (R02216, EC 1.1.1.145, 5.3.3.1). Catalysed by 3beta-hydroxy-Delta5-steroid dehydrogenase / steroid Delta-isomerase: 100999145, 101018740, HSD3B2.

C19/C18-Steroid hormone biosynthesis, pregnenolone => androstenedione => estrone (module M00110, complete in this genome):
Step 1: Pregnenolone <=> 17alpha-Hydroxypregnenolone. Reaction R03783 (CYP17A1), as in step 1 of module M00977.
Step 2: 17alpha-Hydroxypregnenolone <=> Dehydroepiandrosterone. 17alpha-Hydroxypregnenolone + [Reduced NADPH---hemoprotein reductase] + Oxygen <=> Dehydroepiandrosterone + Acetate + [Oxidized NADPH---hemoprotein reductase] + H2O (R08517, EC 1.14.14.32). Catalysed by steroid 17alpha-monooxygenase / 17alpha-hydroxyprogesterone deacetylase: CYP17A1.
Step 3: Dehydroepiandrosterone <=> Androstenedione. Dehydroepiandrosterone + NAD+ <=> Androstenedione + NADH + H+ (R01837, EC 1.1.1.145, 5.3.3.1). Catalysed by 3beta-hydroxy-Delta5-steroid dehydrogenase / steroid Delta-isomerase: 100999145, 101018740, HSD3B2.
Step 4: Androstenedione <=> 19-Hydroxyandrost-4-ene-3,17-dione. Androstenedione + [Reduced NADPH---hemoprotein reductase] + Oxygen <=> 19-Hydroxyandrost-4-ene-3,17-dione + [Oxidized NADPH---hemoprotein reductase] + H2O (R01840, EC 1.14.14.14). Catalysed by aromatase: CYP19A1 (100997810), 116272542.
Step 5: 19-Hydroxyandrost-4-ene-3,17-dione <=> 19-Oxoandrost-4-ene-3,17-dione. 19-Hydroxyandrost-4-ene-3,17-dione + [Reduced NADPH---hemoprotein reductase] + Oxygen <=> 19-Oxoandrost-4-ene-3,17-dione + [Oxidized NADPH---hemoprotein reductase] + 2 H2O (R04759, EC 1.14.14.14). Catalysed by aromatase: CYP19A1, 116272542.
Step 6: 19-Oxoandrost-4-ene-3,17-dione <=> Estrone. 19-Oxoandrost-4-ene-3,17-dione + Oxygen + [Reduced NADPH---hemoprotein reductase] <=> Estrone + Formate + [Oxidized NADPH---hemoprotein reductase] + H2O (R02351, EC 1.14.14.14). Catalysed by aromatase: CYP19A1, 116272542.

Pyrimidine degradation, uracil => beta-alanine, thymine => 3-aminoisobutanoate (module M00046, complete in this genome):
Step 1: Uracil <=> 5,6-Dihydrouracil. 5,6-Dihydrouracil + NADP+ <=> Uracil + NADPH + H+ (R00978, EC 1.3.1.2). Catalysed by dihydropyrimidine dehydrogenase (NADP+): DPYD (100997971).
Step 2: 5,6-Dihydrouracil <=> 3-Ureidopropionate. 5,6-Dihydrouracil + H2O <=> 3-Ureidopropionate (R02269, EC 3.5.2.2). Catalysed by dihydropyrimidinase: DPYS (101007822).
Step 3: 3-Ureidopropionate <=> beta-Alanine. 3-Ureidopropionate + H2O <=> beta-Alanine + CO2 + Ammonia (R00905, EC 3.5.1.6). Catalysed by beta-ureidopropionase: UPB1 (101021904).
Step 4: New starting compound: Thymine <=> (R)-5,6-Dihydrothymine. (R)-5,6-Dihydrothymine + NADP+ <=> Thymine + NADPH + H+ (R01415, EC 1.3.1.2). Catalysed by dihydropyrimidine dehydrogenase (NADP+): DPYD.
Step 5: (R)-5,6-Dihydrothymine <=> (R)-3-Ureidoisobutyrate. (R)-5,6-Dihydrothymine + H2O <=> (R)-3-Ureidoisobutyrate (R03055, EC 3.5.2.2). Catalysed by dihydropyrimidinase: DPYS.
Step 6: (R)-3-Ureidoisobutyrate <=> (R)-3-Amino-2-methylpropanoate. (R)-3-Ureidoisobutyrate + H2O <=> (R)-3-Amino-2-methylpropanoate + CO2 + Ammonia (R04666, EC 3.5.1.6). Catalysed by beta-ureidopropionase: UPB1.

O-glycan biosynthesis, mucin type core (module M00056, complete in this genome):
Step 1: [Protein]-L-serine + UDP-N-acetyl-D-galactosamine <=> Tn antigen. UDP-N-acetyl-D-galactosamine + [Protein]-L-serine <=> UDP + Tn antigen (R05907, EC 2.4.1.41). Catalysed by polypeptide N-acetylgalactosaminyltransferase: GALNT7 (100997679), GALNT17 (100997771), GALNT13 (100998208), GALNT3 (101001579), GALNT18 (101003332), GALNT5 (101004379), GALNT10 (101007437), GALNTL5 (101008112), GALNT11 (101008828), GALNT1 (101008941), GALNT16 (101010012), 101013007, GALNT4 (101013632), GALNT2 (101015529), GALNT6 (101017763), GALNT12 (101018162), GALNT15 (101020871), GALNT14 (101023442), GALNTL6 (101025725), GALNT8 (103875577).
Step 2: Tn antigen <=> Thomsen-Friedenreich antigen. UDP-D-galactose + Tn antigen <=> UDP + Thomsen-Friedenreich antigen (R05908, EC 2.4.1.122). Catalysed by glycoprotein-N-acetylgalactosamine 3-beta-galactosyltransferase: C1GALT1 (101021710); C1GALT1-specific chaperone 1: C1GALT1C1L (101010288), C1GALT1C1 (101013090).
Step 3: Thomsen-Friedenreich antigen <=> (Gal)1 (GalNAc)1 (GlcNAc)1 (Ser/Thr)1. UDP-N-acetyl-D-glucosamine + Thomsen-Friedenreich antigen <=> UDP + G00025 (R05912, EC 2.4.1.102). Catalysed by beta-1,3-galactosyl-O-glycosyl-glycoprotein beta-1,6-N-acetylglucosaminyltransferase: GCNT1 (101017569); N-acetylglucosaminyltransferase 3, mucin type: 100999086; beta-1,6-N-acetylglucosaminyltransferase 4: 101004082, GCNT4 (116274915).
Step 4: From the product of step 1: Tn antigen <=> (GalNAc)1 (GlcNAc)1 (Ser/Thr)1. UDP-N-acetyl-D-glucosamine + Tn antigen <=> UDP + G00028 (R05909, EC 2.4.1.147). Catalysed by acetylgalactosaminyl-O-glycosyl-glycoprotein beta-1,3-N-acetylglucosaminyltransferase: B3GNT6 (101011849).
Step 5: (GalNAc)1 (GlcNAc)1 (Ser/Thr)1 <=> (GalNAc)1 (GlcNAc)2 (Ser/Thr)1. UDP-N-acetyl-D-glucosamine + G00028 <=> UDP + G00029 (R05915, EC 2.4.1.148). Catalysed by N-acetylglucosaminyltransferase 3, mucin type: 100999086.
Step 6: From the product of step 1: Tn antigen <=> (GalNAc)1 (GlcNAc)1 (Ser/Thr)1. UDP-N-acetyl-D-glucosamine + Tn antigen <=> UDP + G00031 (R05910, EC 2.4.1.102). Catalysed by beta-1,3-galactosyl-O-glycosyl-glycoprotein beta-1,6-N-acetylglucosaminyltransferase: GCNT1.

Tyrosine degradation, tyrosine => homogentisate (module M00044, complete in this genome):
Step 1: L-Tyrosine <=> 3-(4-Hydroxyphenyl)pyruvate. L-Tyrosine + 2-Oxoglutarate <=> 3-(4-Hydroxyphenyl)pyruvate + L-Glutamate (R00734, EC 2.6.1.1, 2.6.1.5). Catalysed by tyrosine aminotransferase: TAT; aspartate aminotransferase, cytoplasmic: GOT1L1 (101003411), GOT1 (101023775); aspartate aminotransferase, mitochondrial: GOT2 (101018077). Alternatively: L-Tyrosine + H2O + Oxygen <=> 3-(4-Hydroxyphenyl)pyruvate + Ammonia + Hydrogen peroxide (R00729, EC 1.4.3.2). Catalysed by L-amino-acid oxidase: IL4I1 (101019624), 110742566.
Step 2: 3-(4-Hydroxyphenyl)pyruvate <=> Homogentisate. 3-(4-Hydroxyphenyl)pyruvate + Oxygen <=> Homogentisate + CO2 (R02521, EC 1.13.11.27). Catalysed by 4-hydroxyphenylpyruvate dioxygenase: HPD (101025326).
Step 3: Homogentisate <=> 4-Maleylacetoacetate. Homogentisate + Oxygen <=> 4-Maleylacetoacetate (R02519, EC 1.13.11.5). Catalysed by homogentisate 1,2-dioxygenase: HGD (100997166).
Step 4: 4-Maleylacetoacetate <=> 4-Fumarylacetoacetate (R03181, EC 5.2.1.2). Catalysed by maleylacetoacetate isomerase: GSTZ1 (101006988).
Step 5: 4-Fumarylacetoacetate <=> Acetoacetate + Fumarate. Acetoacetate + Fumarate <=> 4-Fumarylacetoacetate + H2O (R01364, EC 3.7.1.2). Catalysed by fumarylacetoacetase: FAH (101013337).

Tetrahydrobiopterin biosynthesis, GTP => BH4 (module M00842, complete in this genome):
Step 1: GTP <=> Formamidopyrimidine nucleoside triphosphate. GTP + H2O <=> Formamidopyrimidine nucleoside triphosphate (R00428, EC 3.5.4.16). Catalysed by GTP cyclohydrolase IA: GCH1 (101000044).
Step 2: Formamidopyrimidine nucleoside triphosphate <=> 2,5-Diaminopyrimidine nucleoside triphosphate. Formamidopyrimidine nucleoside triphosphate + H2O <=> 2,5-Diaminopyrimidine nucleoside triphosphate + Formate (R05046, EC 3.5.4.16). Catalysed by GTP cyclohydrolase IA: GCH1.
Step 3: 2,5-Diaminopyrimidine nucleoside triphosphate <=> 2,5-Diamino-6-(5'-triphosphoryl-3',4'-trihydroxy-2'-oxopentyl)-amino-4-oxopyrimidine (R05048, EC 3.5.4.16). Catalysed by GTP cyclohydrolase IA: GCH1.
Step 4: 2,5-Diamino-6-(5'-triphosphoryl-3',4'-trihydroxy-2'-oxopentyl)-amino-4-oxopyrimidine <=> 7,8-Dihydroneopterin 3'-triphosphate. 7,8-Dihydroneopterin 3'-triphosphate + H2O <=> 2,5-Diamino-6-(5'-triphosphoryl-3',4'-trihydroxy-2'-oxopentyl)-amino-4-oxopyrimidine (R04639, EC 3.5.4.16). Catalysed by GTP cyclohydrolase IA: GCH1.
Step 5: 7,8-Dihydroneopterin 3'-triphosphate <=> 6-Pyruvoyltetrahydropterin. 7,8-Dihydroneopterin 3'-triphosphate <=> 6-Pyruvoyltetrahydropterin + Triphosphate (R04286, EC 4.2.3.12). Catalysed by 6-pyruvoyltetrahydropterin/6-carboxytetrahydropterin synthase: PTS (101015778).
Step 6: 6-Pyruvoyltetrahydropterin <=> Tetrahydrobiopterin. Tetrahydrobiopterin + 2 NADP+ <=> 6-Pyruvoyltetrahydropterin + 2 NADPH + 2 H+ (R08208, EC 1.1.1.153). Catalysed by sepiapterin reductase: SPR (101004151).

Pyrimidine deoxyribonucleotide biosynthesis, UDP => dTTP (module M00938, complete in this genome):
Step 1: UDP <=> dUDP. Reaction R02018 (RRM1, RRM2B, RRM2), as in step 7 of module M00053.
Step 2: dUDP <=> dUTP. Reaction R02331 (NME7, NME6, 101016759, NME3, NME4, NME1), as in step 8 of module M00053.
Step 3: dUTP <=> dUMP. dUTP + H2O <=> dUMP + Diphosphate (R02100, EC 3.6.1.23). Catalysed by dUTP diphosphatase: 101013459, DUT (116275855).
Step 4: dUMP <=> dTMP. dUMP + 5,10-Methylenetetrahydrofolate <=> Dihydrofolate + dTMP (R02101, EC 2.1.1.45). Catalysed by thymidylate synthase: TYMS (101022652).
Step 5: dTMP <=> dTDP. ATP + dTMP <=> ADP + dTDP (R02094, EC 2.7.4.9). Catalysed by dTMP kinase: DTYMK (101022729).
Step 6: dTDP <=> dTTP. ATP + dTDP <=> ADP + dTTP (R02093, EC 2.7.4.6). Catalysed by nucleoside-diphosphate kinase: NME7, NME6, 101016759, NME3, NME4, NME1.

CMP-Neu5Ac/Neu5Gc biosynthesis, animals, UDP-GlcNAc => CMP-Neu5Ac => CMP-Neu5Gc (module M00955, complete in this genome):
Step 1: UDP-N-acetyl-alpha-D-glucosamine <=> N-Acetyl-D-mannosamine. UDP-N-acetyl-alpha-D-glucosamine + H2O <=> N-Acetyl-D-mannosamine + UDP (R00414, EC 3.2.1.183). Catalysed by bifunctional UDP-N-acetylglucosamine 2-epimerase / N-acetylmannosamine kinase: GNE (101010073).
Step 2: N-Acetyl-D-mannosamine <=> N-Acetyl-D-mannosamine 6-phosphate. ATP + N-Acetyl-D-mannosamine <=> ADP + N-Acetyl-D-mannosamine 6-phosphate (R02705, EC 2.7.1.60). Catalysed by bifunctional UDP-N-acetylglucosamine 2-epimerase / N-acetylmannosamine kinase: GNE.
Step 3: N-Acetyl-D-mannosamine 6-phosphate <=> N-Acetylneuraminate 9-phosphate. N-Acetylneuraminate 9-phosphate + Orthophosphate <=> N-Acetyl-D-mannosamine 6-phosphate + Phosphoenolpyruvate + H2O (R04435, EC 2.5.1.56, 2.5.1.57). Catalysed by sialic acid synthase: NANS (101020165).
Step 4: N-Acetylneuraminate 9-phosphate <=> N-Acetylneuraminate. N-Acetylneuraminate 9-phosphate + H2O <=> N-Acetylneuraminate + Orthophosphate (R01805, EC 3.1.3.29). Catalysed by N-acylneuraminate-9-phosphatase: NANP (103881046).
Step 5: N-Acetylneuraminate <=> CMP-N-acetylneuraminate. CTP + N-Acetylneuraminate <=> Diphosphate + CMP-N-acetylneuraminate (R01117, EC 2.7.7.43). Catalysed by N-acylneuraminate/3-deoxy-D-glycero-D-galacto-nononate cytidylyltransferase: CMAS (101009685).
Step 6: CMP-N-acetylneuraminate <=> CMP-N-glycoloylneuraminate. CMP-N-acetylneuraminate + 2 Ferrocytochrome b5 + Oxygen + 2 H+ <=> CMP-N-glycoloylneuraminate + 2 Ferricytochrome b5 + H2O (R01115, EC 1.14.18.2). Catalysed by CMP-N-acetylneuraminate monooxygenase: 101007063.

C19-Steroid hormone biosynthesis, pregnenolone => testosterone => dihydrotestosterone (module M00976, complete in this genome):
Step 1: Pregnenolone <=> 17alpha-Hydroxypregnenolone. Reaction R03783 (CYP17A1), as in step 1 of module M00977.
Step 2: 17alpha-Hydroxypregnenolone <=> Dehydroepiandrosterone. Reaction R08517 (CYP17A1), as in step 2 of module M00110.
Step 3: Dehydroepiandrosterone <=> Androstenedione. Reaction R01837 (100999145, 101018740, HSD3B2), as in step 3 of module M00110.
Step 4: Androstenedione <=> Testosterone. Testosterone + NAD+ <=> Androstenedione + NADH + H+ (R01836, EC 1.1.1.239, 1.1.1.51). Catalysed by aldo-keto reductase family 1 member C3: 100997485, 101022585, 101024707; 17beta-estradiol 17-dehydrogenase / 3alpha(17beta)-hydroxysteroid dehydrogenase (NAD+): HSD17B2 (101005026); 17beta-estradiol 17-dehydrogenase / 3alpha(17beta)-hydroxysteroid dehydrogenase (NAD+) / 3-oxoacyl-[acyl-carrier protein] reductase alpha subunit: HSD17B8 (100999420). Alternatively: Testosterone + NADP+ <=> Androstenedione + NADPH + H+ (R01838, EC 1.1.1.51, 1.1.1.64). Catalysed by aldo-keto reductase family 1 member C3: 100997485, 101022585, 101024707; testosterone 17beta-dehydrogenase (NADP+): HSD17B3.
Step 5: Testosterone <=> Dihydrotestosterone. Dihydrotestosterone + NADP+ <=> Testosterone + NADPH + H+ (R02497, EC 1.3.1.22). Catalysed by 3-oxo-5-alpha-steroid 4-dehydrogenase 1: SRD5A1; 3-oxo-5-alpha-steroid 4-dehydrogenase 2: SRD5A2 (101025551); 3-oxo-5-alpha-steroid 4-dehydrogenase 3 / polyprenol reductase: SRD5A3 (101018670).

C21-Steroid hormone biosynthesis, progesterone => cortisol/cortisone (module M00109, complete in this genome):
Step 1: Progesterone <=> 17alpha-Hydroxyprogesterone. Progesterone + [Reduced NADPH---hemoprotein reductase] + Oxygen <=> 17alpha-Hydroxyprogesterone + [Oxidized NADPH---hemoprotein reductase] + H2O (R02211, EC 1.14.14.19). Catalysed by steroid 17alpha-monooxygenase / 17alpha-hydroxyprogesterone deacetylase: CYP17A1.
Step 2: 17alpha-Hydroxyprogesterone <=> 11-Deoxycortisol. 17alpha-Hydroxyprogesterone + [Reduced NADPH---hemoprotein reductase] + Oxygen <=> 11-Deoxycortisol + [Oxidized NADPH---hemoprotein reductase] + H2O (R03326, EC 1.14.14.16). Catalysed by steroid 21-monooxygenase: 101025297.
Step 3: 11-Deoxycortisol <=> Cortisol. 11-Deoxycortisol + 2 Reduced ferredoxin + Oxygen + 2 H+ <=> Cortisol + 2 Oxidized ferredoxin + H2O (R02843, EC 1.14.15.4). Catalysed by steroid 11beta-monooxygenase: CYP11B1 (101002490), 116276421; steroid 11beta-monooxygenase / corticosterone 18-monooxygenase: CYP11B2 (101002842).
Step 4: Cortisol <=> Cortisone. Cortisol + NAD+ <=> Cortisone + NADH + H+ (R02834, EC 1.1.1.-). Catalysed by corticosteroid 11-beta-dehydrogenase isozyme 2: HSD11B2 (101015473). Alternatively: Cortisol + NADP+ <=> Cortisone + NADPH + H+ (R02836, EC 1.1.1.146). Catalysed by corticosteroid 11-beta-dehydrogenase isozyme 1: HSD11B1 (101003905), HSD11B1L (101021359).

Urea cycle (module M00029, complete in this genome):
Step 1: Ammonia <=> Carbamoyl phosphate. 2 ATP + Ammonia + CO2 + H2O <=> 2 ADP + Orthophosphate + Carbamoyl phosphate (R00149, EC 6.3.4.16). Catalysed by carbamoyl-phosphate synthase (ammonia): CPS1 (100998090).
Step 2: Carbamoyl phosphate + L-Ornithine <=> L-Citrulline. Carbamoyl phosphate + L-Ornithine <=> Orthophosphate + L-Citrulline (R01398, EC 2.1.3.3). Catalysed by ornithine carbamoyltransferase: OTC (101010236).
Step 3: L-Citrulline + L-Aspartate <=> N-(L-Arginino)succinate. ATP + L-Citrulline + L-Aspartate <=> AMP + Diphosphate + N-(L-Arginino)succinate (R01954, EC 6.3.4.5). Catalysed by argininosuccinate synthase: ASS1 (101009952).
Step 4: N-(L-Arginino)succinate <=> L-Arginine + Fumarate. N-(L-Arginino)succinate <=> Fumarate + L-Arginine (R01086, EC 4.3.2.1). Catalysed by argininosuccinate lyase: ASL (101005747).
Step 5: L-Arginine <=> L-Ornithine + Urea. L-Arginine + H2O <=> L-Ornithine + Urea (R00551, EC 3.5.3.1). Catalysed by arginase: ARG2 (100999825), ARG1 (101002795).

Guanine ribonucleotide biosynthesis, IMP => GDP,GTP (module M00050, complete in this genome):
Step 1: IMP <=> Xanthosine 5'-phosphate. IMP + NAD+ + H2O <=> Xanthosine 5'-phosphate + NADH + H+ (R01130, EC 1.1.1.205). Catalysed by IMP dehydrogenase: IMPDH2 (101003214), IMPDH1 (101016391).
Step 2: Xanthosine 5'-phosphate <=> GMP. ATP + Xanthosine 5'-phosphate + Ammonia <=> AMP + Diphosphate + GMP (R01230, EC 6.3.5.2). Catalysed by GMP synthase (glutamine-hydrolysing): GMPS (101007040). Alternatively: ATP + Xanthosine 5'-phosphate + L-Glutamine + H2O <=> AMP + Diphosphate + GMP + L-Glutamate (R01231, EC 6.3.5.2). Catalysed by GMP synthase (glutamine-hydrolysing): GMPS.
Step 3: GMP <=> GDP. ATP + GMP <=> ADP + GDP (R00332, EC 2.7.4.8). Catalysed by guanylate kinase: GUK1 (101024154).
Step 4: GDP <=> GTP. ATP + GDP <=> ADP + GTP (R00330, EC 2.7.4.6). Catalysed by nucleoside-diphosphate kinase: NME7, NME6, 101016759, NME3, NME4, NME1.

Pyrimidine ribonucleotide biosynthesis, UMP => UDP/UTP,CDP/CTP (module M00052, complete in this genome):
Step 1: UMP <=> UDP. ATP + UMP <=> ADP + UDP (R00158, EC 2.7.4.14). Catalysed by UMP-CMP kinase: CMPK1 (101016720); UMP-CMP kinase 2, mitochondrial: CMPK2 (101013859).
Step 2: UDP <=> UTP. ATP + UDP <=> ADP + UTP (R00156, EC 2.7.4.6). Catalysed by nucleoside-diphosphate kinase: NME7, NME6, 101016759, NME3, NME4, NME1.
Step 3: UTP <=> CTP. ATP + UTP + Ammonia <=> ADP + Orthophosphate + CTP (R00571, EC 6.3.4.2). Catalysed by CTP synthase: CTPS2 (101011447), CTPS1 (101012057). Alternatively: ATP + UTP + L-Glutamine + H2O <=> ADP + Orthophosphate + CTP + L-Glutamate (R00573, EC 6.3.4.2). Catalysed by CTP synthase: CTPS2, CTPS1.
Step 4: CTP <=> CDP. ATP + CDP <=> ADP + CTP (R00570, EC 2.7.4.6). Catalysed by nucleoside-diphosphate kinase: NME7, NME6, 101016759, NME3, NME4, NME1.

C1-unit interconversion, eukaryotes (module M00141, complete in this genome):
Step 1: Tetrahydrofolate <=> 5,10-Methylenetetrahydrofolate. 5,10-Methylenetetrahydrofolate + Glycine + H2O <=> Tetrahydrofolate + L-Serine (R00945, EC 2.1.2.1). Catalysed by glycine hydroxymethyltransferase: SHMT1 (101020661), SHMT2 (101024956).
Step 2: 5,10-Methylenetetrahydrofolate <=> 5,10-Methenyltetrahydrofolate. 5,10-Methylenetetrahydrofolate + NADP+ <=> 5,10-Methenyltetrahydrofolate + NADPH (R01220, EC 1.5.1.5). Catalysed by methylenetetrahydrofolate dehydrogenase (NADP+) / methenyltetrahydrofolate cyclohydrolase / formyltetrahydrofolate synthetase: 101014176, MTHFD1 (116275895). Alternatively: 5,10-Methylenetetrahydrofolate + NAD+ <=> 5,10-Methenyltetrahydrofolate + NADH (R01218, EC 1.5.1.15). Catalysed by methylenetetrahydrofolate dehydrogenase(NAD+) / 5,10-methenyltetrahydrofolate cyclohydrolase: MTHFD2 (101015526), MTHFD2L (101021362).
Step 3: 5,10-Methenyltetrahydrofolate <=> 10-Formyltetrahydrofolate. 5,10-Methenyltetrahydrofolate + H2O <=> 10-Formyltetrahydrofolate + H+ (R01655, EC 3.5.4.9). Catalysed by methylenetetrahydrofolate dehydrogenase (NADP+) / methenyltetrahydrofolate cyclohydrolase / formyltetrahydrofolate synthetase: 101014176, MTHFD1; methylenetetrahydrofolate dehydrogenase(NAD+) / 5,10-methenyltetrahydrofolate cyclohydrolase: MTHFD2, MTHFD2L.
Step 4: 10-Formyltetrahydrofolate <=> Tetrahydrofolate. Tetrahydrofolate + Formate + ATP <=> ADP + Orthophosphate + 10-Formyltetrahydrofolate (R00943, EC 6.3.4.3). Catalysed by methylenetetrahydrofolate dehydrogenase (NADP+) / methenyltetrahydrofolate cyclohydrolase / formyltetrahydrofolate synthetase: 101014176, MTHFD1; monofunctional C1-tetrahydrofolate synthase, mitochondrial: MTHFD1L (101014511).

Catecholamine biosynthesis, tyrosine => dopamine => noradrenaline => adrenaline (module M00042, complete in this genome):
Step 1: L-Tyrosine <=> 3,4-Dihydroxy-L-phenylalanine. L-Tyrosine + Oxygen <=> 3,4-Dihydroxy-L-phenylalanine + H2O (R00731, EC 1.14.18.1). Catalysed by tyrosinase: TYR (101020866). Alternatively: Tetrahydrobiopterin + L-Tyrosine + Oxygen <=> 3,4-Dihydroxy-L-phenylalanine + Dihydrobiopterin + H2O (R01815, EC 1.14.16.2). Catalysed by tyrosine 3-monooxygenase: TH (100997633).
Step 2: 3,4-Dihydroxy-L-phenylalanine <=> Dopamine. 3,4-Dihydroxy-L-phenylalanine <=> Dopamine + CO2 (R02080, EC 4.1.1.28). Catalysed by aromatic-L-amino-acid/L-tryptophan decarboxylase: DDC (101013296).
Step 3: Dopamine <=> L-Noradrenaline. Dopamine + 2 Ascorbate + Oxygen <=> L-Noradrenaline + 2 Monodehydroascorbate + H2O (R02535, EC 1.14.17.1). Catalysed by dopamine beta-monooxygenase: 101016746.
Step 4: L-Noradrenaline <=> L-Adrenaline. S-Adenosyl-L-methionine + L-Noradrenaline <=> S-Adenosyl-L-homocysteine + L-Adrenaline (R02533, EC 2.1.1.28). Catalysed by phenylethanolamine N-methyltransferase: PNMT (101008479).

Coenzyme A biosynthesis, pantothenate => CoA (module M00120, complete in this genome):
Step 1: Pantothenate <=> D-4'-Phosphopantothenate. ATP + Pantothenate <=> ADP + D-4'-Phosphopantothenate (R03018, EC 2.7.1.33). Catalysed by type II pantothenate kinase: PANK1 (100997488), PANK2 (101009226), PANK3 (101013456).
Step 2: D-4'-Phosphopantothenate <=> (R)-4'-Phosphopantothenoyl-L-cysteine. ATP + D-4'-Phosphopantothenate + L-Cysteine <=> AMP + Diphosphate + (R)-4'-Phosphopantothenoyl-L-cysteine (R04230, EC 6.3.2.51). Catalysed by phosphopantothenate---cysteine ligase (ATP): PPCS (101019902).
Step 3: (R)-4'-Phosphopantothenoyl-L-cysteine <=> Pantetheine 4'-phosphate. (R)-4'-Phosphopantothenoyl-L-cysteine <=> Pantetheine 4'-phosphate + CO2 (R03269, EC 4.1.1.36). Catalysed by phosphopantothenoylcysteine decarboxylase: PPCDC (101007211).
Step 4: Pantetheine 4'-phosphate <=> Dephospho-CoA. ATP + Pantetheine 4'-phosphate <=> Diphosphate + Dephospho-CoA (R03035, EC 2.7.7.3). Catalysed by phosphopantetheine adenylyltransferase / dephospho-CoA kinase: COASY (101005578).
Step 5: Dephospho-CoA <=> CoA. ATP + Dephospho-CoA <=> ADP + CoA (R00130, EC 2.7.1.24). Catalysed by phosphopantetheine adenylyltransferase / dephospho-CoA kinase: COASY.

Sphingosine biosynthesis (module M00099, complete in this genome):
Step 1: Palmitoyl-CoA <=> 3-Dehydrosphinganine. Palmitoyl-CoA + L-Serine <=> 3-Dehydrosphinganine + CoA + CO2 (R01281, EC 2.3.1.50). Catalysed by serine palmitoyltransferase: SPTLC1 (100999407), SPTLC3 (101008779), SPTLC2 (101013345).
Step 2: 3-Dehydrosphinganine <=> Sphinganine. Sphinganine + NADP+ <=> 3-Dehydrosphinganine + NADPH + H+ (R02978, EC 1.1.1.102). Catalysed by 3-dehydrosphinganine reductase: KDSR (101026535).
Step 3: Sphinganine <=> Dihydroceramide. Acyl-CoA + Sphinganine <=> CoA + Dihydroceramide (R06517, EC 2.3.1.291, 2.3.1.297, 2.3.1.298, 2.3.1.299). Catalysed by sphingoid base N-stearoyltransferase: CERS1 (101023016); sphingoid base N-palmitoyltransferase: CERS5 (101007470), CERS6 (101010164); very-long-chain ceramide synthase: CERS4 (101008992), CERS2 (101026254); very-long-chain ceramide synthase / ultra-long-chain ceramide synthase: CERS3 (101007923).
Step 4: Dihydroceramide <=> N-Acylsphingosine. Dihydroceramide + 2 Ferrocytochrome b5 + Oxygen + 2 H+ <=> N-Acylsphingosine + 2 Ferricytochrome b5 + 2 H2O (R06519, EC 1.14.19.17). Catalysed by sphingolipid 4-desaturase/C4-monooxygenase: DEGS1 (101020274), DEGS2 (101026219).
